De Novo Triacylglycerol Biosynthesis TG(22:0/20:0/i-20:0) (SMP0142103)

Organism: Mus musculus
Category: Metabolite Pathway / Metabolic

Summary
A triglyceride (TG, triacylglycerol, TAG, or triacylglyceride) is an ester derived from glycerol and three fatty acids. Triglycerides are the main constituents of body fat in humans and other animals, as well as vegetable fat. They are also present in the blood to enable the bidirectional transference of adipose fat and blood glucose from the liver, and are a major component of human skin oils. (Wikipedia) De novo biosynthesis of triglycerides is also known as the phosphatidic acid pathway, and it is mainly associated with the liver and adipose tissue. All membrane-localized enzymes are coloured dark green in the image. First, dihydroxyacetone phosphate (or glycerone phosphate) from glycolysis is used by the cytosolic enzyme glycerol-3-phosphate dehydrogenase [NAD(+)] to synthesize sn-glycerol 3-phosphate. Second, the mitochondrial outer membrane enzyme glycerol-3-phosphate acyltransferase esterifies an acyl-group to the sn-1 position of sn-glycerol 3-phosphate to form 1-acyl-sn-glycerol 3-phosphate (lysophosphatidic acid or LPA). The next three steps are localized to the endoplasmic reticulum membrane. The enzyme 1-acyl-sn-glycerol-3-phosphate acyltransferase converts LPA into phosphatidic acid (1,2-diacyl-sn-glycerol 3-phosphate) by esterifying an acyl-group to the sn-2 position of the glycerol backbone. Next, magnesium-dependent phosphatidate phosphatase catalyzes the conversion of phosphatidic acid into diacylglycerol. Last, the enzyme diacylglycerol O-acyltransferase synthesizes triacylglycerol from diacylglycerol and a fatty acyl-CoA.

Proteins
Glycerol-3-phosphate dehydrogenase [NAD(+)], cytoplasmic (Gpd1, P13707); Glycerol-3-phosphate dehydrogenase [NAD(+)], cytoplasmic (Gpd1, Q5DTS5); Glycerol-3-phosphate acyltransferase; 1-acyl-sn-glycerol-3-phosphate acyltransferase

Genes in the diagram
Gpam, Agpat1, Lpin1, Dgat1

Metabolites
Coenzyme A; DG(22:0/20:0/0:0); Dihydroxyacetone phosphate; Docosanoyl-CoA; Eicosanoyl-CoA; Glycerol 3-phosphate; Hydrogen Ion; Isoeicosanoyl-CoA; LysoPA(22:0/0:0); NAD; NADH; PA(22:0/20:0); Phosphate; TG(22:0/20:0/i-20:0); Water

Reactions among these elements
1. Dihydroxyacetone phosphate + NADH => Glycerol 3-phosphate + NAD; enzyme: Glycerol-3-phosphate dehydrogenase [NAD(+)], cytoplasmic (Gpd1)
2. Docosanoyl-CoA + Glycerol 3-phosphate => Coenzyme A + LysoPA(22:0/0:0); enzyme: Glycerol-3-phosphate acyltransferase (Gpam)
3. LysoPA(22:0/0:0) + Eicosanoyl-CoA => Coenzyme A + PA(22:0/20:0); enzyme: 1-Acyl-sn-glycerol-3-phosphate acyltransferase
4. PA(22:0/20:0) + Water => DG(22:0/20:0/0:0) + Phosphate; enzyme: Phosphatidate phosphatase
5. DG(22:0/20:0/0:0) + Isoeicosanoyl-CoA => TG(22:0/20:0/i-20:0) + Coenzyme A; enzyme: Diacylglycerol O-acyltransferase

References
PMID 3027100, PMID 3755721, PMID 3015943, PMID 1721057, PMID 16682971, PMID 16141072, PMID 9299423, PMID 14656967, PMID 15367102, PMID 11792863, PMID 11138012, PMID 9789033